Pathway: Peptidoglycan biosynthesis - Helicobacter pylori oki154
KEGG pathway hpye00550
Organism: Helicobacter pylori oki154 (Prokaryotes > Bacteria > Campylobacterota > Helicobacter)
Genes are placed on KEGG's reference pathway by orthology. The organism may not use every step.
Class: Metabolism > Glycan biosynthesis and metabolism

Reactions:
  UDP-N-acetyl-alpha-D-glucosamine => UDP-N-acetyl-3-(1-carboxyvinyl)-D-glucosamine. Phosphoenolpyruvate + UDP-N-acetyl-alpha-D-glucosamine <=> UDP-N-acetyl-3-(1-carboxyvinyl)-D-glucosamine + Orthophosphate (R00660, EC 2.5.1.7). Catalysed by UDP-N-acetylglucosamine 1-carboxyvinyltransferase: HPOKI154_03315.
  UDP-N-acetyl-3-(1-carboxyvinyl)-D-glucosamine => UDP-N-acetylmuramate. UDP-N-acetylmuramate + NAD+ <=> UDP-N-acetyl-3-(1-carboxyvinyl)-D-glucosamine + NADH + H+ (R03191, EC 1.3.1.98). Catalysed by UDP-N-acetylmuramate dehydrogenase: murB (HPOKI154_07065).
  UDP-N-acetylmuramate => UDP-N-acetylmuramoyl-L-alanine. ATP + UDP-N-acetylmuramate + L-Alanine <=> ADP + Orthophosphate + UDP-N-acetylmuramoyl-L-alanine (R03193, EC 6.3.2.8). Catalysed by UDP-N-acetylmuramate--alanine ligase: HPOKI154_03190.
  UDP-N-acetylmuramoyl-L-alanine => UDP-N-acetylmuramoyl-L-alanyl-D-glutamate. ATP + UDP-N-acetylmuramoyl-L-alanine + D-Glutamate <=> ADP + Orthophosphate + UDP-N-acetylmuramoyl-L-alanyl-D-glutamate (R02783, EC 6.3.2.9). Catalysed by UDP-N-acetylmuramoylalanine--D-glutamate ligase: HPOKI154_02690.
  UDP-N-acetylmuramoyl-L-alanyl-gamma-D-glutamyl-L-lysine + D-Alanyl-D-alanine => UDPMurNAc(oyl-L-Ala-D-gamma-Glu-L-Lys-D-Ala-D-Ala). ATP + UDP-N-acetylmuramoyl-L-alanyl-gamma-D-glutamyl-L-lysine + D-Alanyl-D-alanine <=> ADP + Orthophosphate + UDPMurNAc(oyl-L-Ala-D-gamma-Glu-L-Lys-D-Ala-D-Ala) (R04573, EC 6.3.2.10). Catalysed by UDP-N-acetylmuramoyl-tripeptide--D-alanyl-D-alanine ligase: HPOKI154_03755.
  UDPMurNAc(oyl-L-Ala-D-gamma-Glu-L-Lys-D-Ala-D-Ala) + di-trans,poly-cis-Undecaprenyl phosphate => MurAc(oyl-L-Ala-D-gamma-Glu-L-Lys-D-Ala-D-Ala)-diphospho-undecaprenol. UDPMurNAc(oyl-L-Ala-D-gamma-Glu-L-Lys-D-Ala-D-Ala) + di-trans,poly-cis-Undecaprenyl phosphate <=> UMP + MurAc(oyl-L-Ala-D-gamma-Glu-L-Lys-D-Ala-D-Ala)-diphospho-undecaprenol (R05629, EC 2.7.8.13). Catalysed by phospho-N-acetylmuramoyl-pentapeptide-transferase: HPOKI154_02685.
  MurAc(oyl-L-Ala-D-gamma-Glu-L-Lys-D-Ala-D-Ala)-diphospho-undecaprenol => Undecaprenyl-diphospho-N-acetylmuramoyl-(N-acetylglucosamine)-L-alanyl-gamma-D-glutamyl-L-lysyl-D-alanyl-D-alanine. MurAc(oyl-L-Ala-D-gamma-Glu-L-Lys-D-Ala-D-Ala)-diphospho-undecaprenol + UDP-N-acetyl-alpha-D-glucosamine <=> Undecaprenyl-diphospho-N-acetylmuramoyl-(N-acetylglucosamine)-L-alanyl-gamma-D-glutamyl-L-lysyl-D-alanyl-D-alanine + UDP (R05662, EC 2.4.1.227). Catalysed by UDP-N-acetylglucosamine--N-acetylmuramyl-(pentapeptide) pyrophosphoryl-undecaprenol N-acetylglucosamine transferase: HPOKI154_05760.
  UDP-N-acetylmuramoyl-L-alanyl-D-glutamate => UDP-N-acetylmuramoyl-L-alanyl-gamma-D-glutamyl-meso-2,6-diaminopimelate. ATP + UDP-N-acetylmuramoyl-L-alanyl-D-glutamate + meso-2,6-Diaminoheptanedioate <=> ADP + Orthophosphate + UDP-N-acetylmuramoyl-L-alanyl-gamma-D-glutamyl-meso-2,6-diaminopimelate (R02788, EC 6.3.2.13). Catalysed by UDP-N-acetylmuramoyl-L-alanyl-D-glutamate--2,6-diaminopimelate ligase: HPOKI154_07475.
  UDP-N-acetylmuramoyl-L-alanyl-gamma-D-glutamyl-meso-2,6-diaminopimelate + D-Alanyl-D-alanine => UDP-N-acetylmuramoyl-L-alanyl-D-glutamyl-6-carboxy-L-lysyl-D-alanyl-D-alanine. ATP + UDP-N-acetylmuramoyl-L-alanyl-gamma-D-glutamyl-meso-2,6-diaminopimelate + D-Alanyl-D-alanine <=> ADP + Orthophosphate + UDP-N-acetylmuramoyl-L-alanyl-D-glutamyl-6-carboxy-L-lysyl-D-alanyl-D-alanine (R04617, EC 6.3.2.10). Catalysed by UDP-N-acetylmuramoyl-tripeptide--D-alanyl-D-alanine ligase: HPOKI154_03755.
  UDP-N-acetylmuramoyl-L-alanyl-D-glutamyl-6-carboxy-L-lysyl-D-alanyl-D-alanine + di-trans,poly-cis-Undecaprenyl phosphate => Undecaprenyl-diphospho-N-acetylmuramoyl-L-alanyl-D-glutamyl-meso-2,6-diaminopimeloyl-D-alanyl-D-alanine. UDP-N-acetylmuramoyl-L-alanyl-D-glutamyl-6-carboxy-L-lysyl-D-alanyl-D-alanine + di-trans,poly-cis-Undecaprenyl phosphate <=> UMP + Undecaprenyl-diphospho-N-acetylmuramoyl-L-alanyl-D-glutamyl-meso-2,6-diaminopimeloyl-D-alanyl-D-alanine (R05630, EC 2.7.8.13). Catalysed by phospho-N-acetylmuramoyl-pentapeptide-transferase: HPOKI154_02685.
  Undecaprenyl-diphospho-N-acetylmuramoyl-L-alanyl-D-glutamyl-meso-2,6-diaminopimeloyl-D-alanyl-D-alanine => Undecaprenyl-diphospho-N-acetylmuramoyl-(N-acetylglucosamine)-L-alanyl-D-glutamyl-meso-2,6-diaminopimeloyl-D-alanyl-D-alanine. Undecaprenyl-diphospho-N-acetylmuramoyl-L-alanyl-D-glutamyl-meso-2,6-diaminopimeloyl-D-alanyl-D-alanine + UDP-N-acetyl-alpha-D-glucosamine <=> Undecaprenyl-diphospho-N-acetylmuramoyl-(N-acetylglucosamine)-L-alanyl-D-glutamyl-meso-2,6-diaminopimeloyl-D-alanyl-D-alanine + UDP (R05032, EC 2.4.1.227). Catalysed by UDP-N-acetylglucosamine--N-acetylmuramyl-(pentapeptide) pyrophosphoryl-undecaprenol N-acetylglucosamine transferase: HPOKI154_05760.
  UDP-N-acetyl-3-(1-carboxyvinyl)-D-glucosamine => UDP-N-acetylmuramate. UDP-N-acetylmuramate + NADP+ <=> UDP-N-acetyl-3-(1-carboxyvinyl)-D-glucosamine + NADPH + H+ (R03192, EC 1.3.1.98). Catalysed by UDP-N-acetylmuramate dehydrogenase: murB.
  D-Alanine <=> D-Alanyl-D-alanine. ATP + 2 D-Alanine <=> ADP + Orthophosphate + D-Alanyl-D-alanine (R01150, EC 6.3.2.4). Catalysed by D-alanine-D-alanine ligase: HPOKI154_03745.
  trans,trans-Farnesyl diphosphate => di-trans,poly-cis-Undecaprenyl diphosphate. trans,trans-Farnesyl diphosphate + 8 Isopentenyl diphosphate <=> di-trans,poly-cis-Undecaprenyl diphosphate + 8 Diphosphate (R06447, EC 2.5.1.31). Catalysed by undecaprenyl diphosphate synthase: HPOKI154_06145.
  di-trans,poly-cis-Undecaprenyl diphosphate => di-trans,poly-cis-Undecaprenyl phosphate. di-trans,poly-cis-Undecaprenyl diphosphate + H2O <=> di-trans,poly-cis-Undecaprenyl phosphate + Orthophosphate (R05627, EC 3.6.1.27). Catalysed by undecaprenyl-diphosphatase: HPOKI154_04350.

Other genes on the map:
  HPOKI154_03065: penicillin-binding protein 1A [K05366; EC 2.4.99.28, 3.4.16.4]
  HPOKI154_00125: penicillin-binding protein 2 [K05515; EC 3.4.16.4]
  HPOKI154_00165: cell division protein FstI [K03587; EC 3.4.16.4]
